One subsystem of AA6 (Toepfer-Lab/C7-maize-syncom), a genome-scale metabolic model of an organism or community that the file does not name: 25 reactions and 29 genes.
The model file names no subsystems; reactions are grouped by the subsystem or pathway that their identifiers have in BiGG, VMH, KEGG or MetaCyc, so a group may be only a fragment of its pathway.

1. 3-hydroxyisobutyryl-CoA hydrolase, EC 3.1.2.4
   (S)-3-Hydroxyisobutyryl-CoA + H2O => 3-Hydroxy-2-methylpropanoate + CoA + H+  (cytosol)
   Genes: WP_079217126.1

2. 3-hydroxyisobutyrate dehydrogenase, EC 1.1.1.35
   3-Hydroxy-2-methylpropanoate + NAD+ => H+ + (S)-Methylmalonate semialdehyde + NADH  (cytosol)
   Genes: WP_079215518.1 or WP_079218801.1

3. L 3 aminoisobutyrate transaminase
   L-Alanine + (S)-Methylmalonate semialdehyde <=> L-3-Amino-isobutanoate + Pyruvate  (cytosol)
   Genes: WP_079219265.1

4. 2-aceto-2-hydroxybutanoate synthase, EC 2.2.1.6
   2-Oxobutanoate + H+ + Pyruvate => (S)-2-Aceto-2-hydroxybutanoate + CO2  (cytosol)
   Genes: WP_079214365.1 or WP_079219175.1 or (WP_079214365.1 and WP_079214366.1)

5. Ketol-acid reductoisomerase (2-Acetolactate), EC 1.1.1.86
   (S)-2-Aceto-2-hydroxybutanoate + H+ + NADPH <=> (R)-2,3-Dihydroxy-3-methylpentanoate + NADP+  (cytosol)
   Genes: WP_079214367.1

6. Dihydroxy-acid dehydratase (2,3-dihydroxy-3-methylpentanoate), EC 4.2.1.9
   (R)-2,3-Dihydroxy-3-methylpentanoate => (S)-3-Methyl-2-oxopentanoate + H2O  (cytosol)
   Genes: WP_079216285.1 or WP_079216384.1 or WP_079216899.1

7. Isoleucine transaminase, EC 2.6.1.42
   2-Oxoglutarate + L-Isoleucine <=> (S)-3-Methyl-2-oxopentanoate + L-Glutamate  (cytosol)
   Genes: WP_079214987.1

8. Leucine transaminase, EC 2.6.1.42, 2.6.1.6, 2.6.1.67
   2-Oxoglutarate + L-Leucine <=> 4-Methyl-2-oxopentanoate + L-Glutamate  (cytosol)
   Genes: WP_079214987.1

9. Leucine transaminase (irreversible), EC 2.6.1.42, 2.6.1.6, 2.6.1.67
   4-Methyl-2-oxopentanoate + L-Glutamate => 2-Oxoglutarate + L-Leucine  (cytosol)
   Genes: WP_079215881.1

10. Valine transaminase, EC 2.6.1.42, 2.6.1.6
   2-Oxoglutarate + L-Valine <=> 3-Methyl-2-oxobutanoate + L-Glutamate  (cytosol)
   Genes: WP_079214987.1

11. 2-isopropylmalate synthase, EC 2.3.3.13
   3-Methyl-2-oxobutanoate + Acetyl-CoA + H2O => 3-Carboxy-3-hydroxy-4-methylpentanoate + CoA + H+  (cytosol)
   Genes: WP_079218768.1

12. 2-isopropylmalate hydratase, EC 4.2.1.33
   2-Isopropylmaleate + H2O <=> 3-Carboxy-3-hydroxy-4-methylpentanoate  (cytosol)
   Genes: WP_079215066.1 or WP_079219092.1 or WP_079219155.1 or (WP_079215066.1 and WP_079219092.1) or (WP_079219154.1 and WP_079219155.1)

13. Valine-pyruvate aminotransferase, EC 2.6.1.66
   3-Methyl-2-oxobutanoate + L-Alanine <=> Pyruvate + L-Valine  (cytosol)
   Genes: WP_079215472.1

14. Acetolactate synthase, EC 2.2.1.6
   H+ + 2 Pyruvate => (S)-2-Acetolactate + CO2  (cytosol)
   Genes: WP_079214365.1 or WP_079219175.1 or (WP_079214365.1 and WP_079214366.1)

15. Ketol-acid reductoisomerase (2,3-dihydroxy-3-methylbutanoate), EC 1.1.1.383, 1.1.1.86
   (R)-2,3-Dihydroxy-3-methylbutanoate + NADP+ <=> (S)-2-Acetolactate + H+ + NADPH  (cytosol)
   Genes: WP_079214367.1

16. Acyl CoA dehydrogenase  isobutyryl CoA, EC 1.3.99.2
   2 Isobutyryl-CoA + O2 => 2 2-Methylprop-2-enoyl-CoA + 2 H2O  (cytosol)
   Genes: WP_079219252.1 or WP_420809806.1

17. Dihydroxy-acid dehydratase (2,3-dihydroxy-3-methylbutanoate), EC 4.2.1.9
   (R)-2,3-Dihydroxy-3-methylbutanoate => 3-Methyl-2-oxobutanoate + H2O  (cytosol)
   Genes: WP_079216285.1 or WP_079216384.1 or WP_079216899.1

18. 3-isopropylmalate dehydrogenase, EC 1.1.1.85
   3-Carboxy-2-hydroxy-4-methylpentanoate + NAD+ => 3-Carboxy-4-methyl-2-oxopentanoate + H+ + NADH  (cytosol)
   Genes: WP_079215712.1 or WP_079215927.1 or WP_079218830.1

19. 2-Oxo-4-methyl-3-carboxypentanoate decarboxylation, EC 1.1.1.85
   3-Carboxy-4-methyl-2-oxopentanoate + H+ => 4-Methyl-2-oxopentanoate + CO2  (cytosol)
   Genes: WP_079215927.1 (can also be spontaneous)

20. 3-isopropylmalate dehydratase, EC 4.2.1.33
   3-Carboxy-2-hydroxy-4-methylpentanoate <=> 2-Isopropylmaleate + H2O  (cytosol)
   Genes: WP_079215066.1 or WP_079219092.1 or WP_079219155.1 or (WP_079215066.1 and WP_079219092.1) or (WP_079219154.1 and WP_079219155.1)

21. Isovaleryl CoA synthetase
   3-Methylbutanoic acid + ATP + CoA => AMP + Isovaleryl-CoA + Diphosphate  (cytosol)

22. MB2CFO
   FAD + 2-methylbutanoyl-CoA => FADH2 + 4 H+ + Trans-2-Methylbut-2-enoyl-CoA  (cytosol)
   Genes: WP_079214558.1

23. Methylmalonate semialdehyde dehydrogenase, EC 1.2.1.27
   2-Methyl-3-oxopropanoate + CoA + NAD+ => CO2 + NADH + Propanoyl-CoA  (cytosol)
   Genes: WP_079217412.1

24. L-threonine deaminase, EC 4.3.1.19
   L-Threonine => 2-Oxobutanoate + Ammonium  (cytosol)
   Genes: WP_079215477.1 or WP_079217189.1 or WP_079217346.1

25. Isoleucine biosynthesi step i
   2-Oxobutanoate + Hydroxy ethyl Thiamin diphosphate => (S)-2-Aceto-2-hydroxybutanoate + Thiamine diphosphate  (cytosol)
   Genes: WP_079214365.1 or WP_079219175.1

Genes: WP_079219265.1, WP_079217126.1, WP_079214365.1, WP_079219175.1, WP_079214366.1, WP_079219252.1, WP_420809806.1, WP_079216285.1, WP_079216384.1, WP_079216899.1, WP_079215518.1, WP_079218801.1, WP_079214987.1, WP_079215712.1, WP_079215927.1, WP_079218830.1, WP_079215066.1, WP_079219092.1, WP_079219155.1, WP_079219154.1, WP_079218768.1, WP_079214367.1, WP_079215881.1, WP_079214558.1, WP_079217412.1, WP_079215477.1, WP_079217189.1, WP_079217346.1, WP_079215472.1

Subsystem: Valine, leucine, and isoleucine metabolism